Gut microbiome atlas model msp_1335: Chloroalkane and chloroalkene degradation
Organism: Anaeromassilibacillus sp. An172 (metagenomic species pangenome msp_1335)
6 reactions.
The model file names no subsystems; reactions are grouped by the subsystem or pathway that their identifiers have in BiGG, VMH, KEGG or MetaCyc, so a group may be only a fragment of its pathway.

- H2O + NAD + 2-Chloroethanal -> NADH + 2 H+ + Chloroacetic acid in the cytosol. Chloroacetaldehyde:NAD+ oxidoreductase (EC 1.2.1.3), no gene assigned.
- H2O + ATP + H+ + Ethyne + Reducedferredoxin <-> ADP + Phosphate + Ethylene + Oxidizedferredoxin in the cytosol. rxn06926 (EC 1.18.6.1), no gene assigned.
- NAD + trans-3-Chloro-2-propene-1-ol <-> NADH + H+ + 3-Chloroallyl aldehyde in the cytosol. trans-3-Chloro-2-propene-1-ol:NAD+ oxidoreductase (EC 1.1.1.1), no gene assigned.
- H2O + 3-Chloroallyl aldehyde -> 3 H+ + trans-3-Chloroacrylic acid in the cytosol. rxn03552 (EC 1.2.1.3), no gene assigned.
- NAD + cis-3-Chloro-2-propene-1-ol <-> NADH + H+ + cis-3-Chloroallyl aldehyde in the cytosol. cis-3-Chloro-2-propene-1-ol:NAD+ oxidoreductase (EC 1.1.1.1), no gene assigned.
- H2O + cis-3-Chloroallyl aldehyde -> 3 H+ + cis-3-Chloroacrylic acid in the cytosol. rxn06890 (EC 1.2.1.3), no gene assigned.